Y_pseudotuberculosis (behzadk/ParaGEM): Carbohydrates and related molecules
Organism: an organism or community that the file does not name
5 reactions and 2 genes.
The model file names no subsystems; reactions are grouped by the subsystem or pathway that their identifiers have in BiGG, VMH, KEGG or MetaCyc, so a group may be only a fragment of its pathway.

1. FORAMD, EC 3.5.1.49
   H2O + Formamide → Formate + Ammonium  (cytosol)
   Genes: AJJ60048_1

2. Glyoxalate carboligase (GLXCBL), EC 4.1.1.47
   2 Glyoxylate + H+ → CO2 + 2 Hydroxy 3 oxopropanoate  (cytosol)

3. 2 hydroxy 3 oxopropionate reductase  NAD (HOXPRx), EC 1.1.1, 1.1.1.60
   (R)-Glycerate + Nicotinamide adenine dinucleotide ⇌ H+ + Nicotinamide adenine dinucleotide - reduced + 2 Hydroxy 3 oxopropanoate  (cytosol)
   Genes: AJJ60589_1

4. Inositol catabolic reactions  lumped (INSCR)
   ATP + 2-Inosose → ADP + Dihydroxyacetone phosphate + 2 H+ + Malonate semialdehyde  (cytosol)

5. Methyl cis aconitase (MCA)
   2-Methylcitrate ⇌ Methylisocitrate  (cytosol)

Genes: AJJ60048_1, AJJ60589_1